flavin biosynthesis II (archaea) in Fusobacterium mortiferum ATCC 9817
Subsystem of Generated by homology with MetaCyc database (JunGeng/Microbiota-D3), a genome-scale metabolic model of Fusobacterium mortiferum ATCC 9817. It holds 5 reactions and 5 genes.

1. FAD synthetase;FMN adenylyltransferase (FADSYN-RXN), EC 2.7.7.2
   ATP + FMN + H+ → FAD + diphosphate  (system)
   Genes: C4N19_RS07895 [WP_005884747.1]
   Rhea 17238; KEGG R00161

2. 3,4-dihydroxy-2-butanone-4-phosphate synthase;3,4-dihydroxy-2-butanone 4-phosphate synthase;3,4 dihydroxy-2-butanone-4-phosphate synthase (DIOHBUTANONEPSYN-RXN), EC 4.1.99.12
   D-ribulose 5-phosphate → 1-deoxy-L-glycero-tetrulose 4-phosphate + formate + H+  (system)
   Genes: C4N19_RS04615 [WP_005883577.1]
   Rhea 18458; KEGG R07281

3. 6,7-dimethyl-8-ribityllumazine synthase (LUMAZINESYN-RXN), EC 2.5.1.78
   5-amino-6-(D-ribitylamino)uracil + 1-deoxy-L-glycero-tetrulose 4-phosphate → 6,7-dimethyl-8-(1-D-ribityl)lumazine + H+ + phosphate + 2 H2O  (system)
   Genes: ribH [WP_005883570.1]
   Rhea 26152; KEGG R04457

4. riboflavine synthetase;riboflavin synthase;riboflaving synthase (RIBOFLAVIN-SYN-RXN), EC 2.5.1.9
   2 6,7-dimethyl-8-(1-D-ribityl)lumazine + H+ → 5-amino-6-(D-ribitylamino)uracil + riboflavin  (system)
   Genes: WP_005883574.1
   Rhea 20773; KEGG R00066

5. 5-amino-6-(5-phospho-D-ribitylamino)uracil phosphatase (RIBOPHOSPHAT-RXN), EC 3.1.3.104
   5-amino-6-(5-phospho-D-ribitylamino)uracil + H2O → 5-amino-6-(D-ribitylamino)uracil + phosphate  (system)
   Genes: C4N19_RS06380 [WP_005884181.1]
   Rhea 25198; KEGG R07280